Nitrogen cycle - Candidatus Sulfurimonas baltica
KEGG pathway sbal01310
Organism: Candidatus Sulfurimonas baltica (Prokaryotes > Bacteria > Campylobacterota > Sulfurimonas)
Genes are placed on KEGG's reference pathway by orthology. The organism may not use every step.
Class: Pathway map

This map is essentially the same as map00910 Nitrogen metabolism, but an emphasis here is how chemical compounds are transformed as a biogeochemical cycle and how different microorganisms are involved in specific transformation processes represented by KEGG module M numbers. They include: nitrogen fixation of converting atmospheric nitrogen to ammonia by diazotrophs, such as Rhizobium and Klebsiella, nitrification or oxidation of ammonia to nitrite and nitrate by denitrifying bacteria, such as Nitrosospira, denitrification or reduction of nitrate ultimately to molecular nitrogen by denitrifying bacteria, such as Pseudomonas, dissimilatory nitrate reduction from nitrate to ammonia by many bacteria including Enterobacteria, and annamox or anaerobic ammonium oxidation for conversion of nitrite and ammonium ion directly to molecular nitrogen by certain Planctomycetota. In the nitrogen cycle, eukaryotes are involved only in the energy-consuming assimilatory nitrate reduction. More details of organism groups responsible for each transformation step can be viewed from Taxonomy mapping.

Assimilatory nitrate reduction, nitrate => ammonia (module M00531, complete in this genome)
1) Nitrate => Nitrite. Nitrite + H2O + 2 Oxidized ferredoxin <=> Nitrate + 2 Reduced ferredoxin (R00791, EC 1.7.7.2). Catalysed by ferredoxin-nitrate reductase: HUE88_07460, HUE88_08890. Alternatively: Nitrite + Acceptor + H2O <=> Nitrate + Reduced acceptor (R00798, EC 1.7.99.-). Catalysed by nitrate reductase (cytochrome): napA (HUE88_02595); nitrate reductase (cytochrome), electron transfer subunit: HUE88_02580.
2) Nitrite => Ammonia. Ammonia + 2 H2O + 6 Oxidized ferredoxin <=> Nitrite + 6 Reduced ferredoxin + 6 H+ (R00790, EC 1.7.7.1). Catalysed by ferredoxin-nitrite reductase: HUE88_07480.

Dissimilatory nitrate reduction, nitrate => ammonia (module M00530, complete in this genome)
1) Nitrate => Nitrite. Reaction R00798 (napA, HUE88_02580), as in step 1 of module M00531. Alternatively: 2 Ferrocytochrome + Nitrate <=> 2 Ferricytochrome + Nitrite + H2O (R03071, EC 1.9.6.1). Catalysed by nitrate reductase (cytochrome): napA.
2) Nitrite => Ammonia. Ammonia + 2 H2O + 6 Ferricytochrome c <=> Nitrite + 6 Ferrocytochrome c + 6 H+ (R05712, EC 1.7.2.2). Catalysed by nitrite reductase (cytochrome c-552): nrfA (HUE88_01825); cytochrome c nitrite reductase small subunit: nrfH (HUE88_01830).

Further reactions
  Nitrogen => Ammonia. 16 ATP + Nitrogen + 8 Reduced ferredoxin + 8 H+ + 16 H2O <=> 16 Orthophosphate + 16 ADP + 8 Oxidized ferredoxin + 2 Ammonia + Hydrogen (R05185, EC 1.18.6.1). Catalysed by nitrogenase molybdenum-iron protein alpha chain: nifD (HUE88_05610); nitrogenase iron protein NifH: nifH (HUE88_05600); nitrogenase molybdenum-iron protein beta chain: nifK (HUE88_05615).
  Nitric oxide => Nitrous oxide. 2 Nitric oxide + 2 Ferrocytochrome c + 2 H+ <=> Nitrous oxide + 2 Ferricytochrome c + H2O (R00294, EC 1.7.2.5). Catalysed by nitric oxide reductase subunit C: HUE88_08820; nitric oxide reductase subunit B: HUE88_08825.

Modules complete in this genome
  Assimilatory nitrate reduction, nitrate => ammonia (M00531)
  Dissimilatory nitrate reduction, nitrate => ammonia (M00530)
  Nitrogen fixation, nitrogen => ammonia (M00175)
